# Biosynthesis of nucleotide sugars - Wansuia hejianensis
KEGG pathway whj01250
Organism: Wansuia hejianensis (Prokaryotes > Bacteria > Clostridia > Wansuia)
The steps and any description are KEGG's general ones. This genome's genes are matched to them by orthology.
Class: Pathway map

[UDP-MurNAc biosynthesis, Fru-6P => UDP-MurNAc (module M00995, complete in this genome)]
1) D-Fructose 6-phosphate => D-Glucosamine 6-phosphate. L-Glutamine + D-Fructose 6-phosphate <=> L-Glutamate + D-Glucosamine 6-phosphate (R00768, EC 2.6.1.16). Catalysed by glutamine---fructose-6-phosphate transaminase (isomerizing): glmS (H9Q79_08100).
2) D-Glucosamine 6-phosphate => alpha-D-Glucosamine 1-phosphate. alpha-D-Glucosamine 1-phosphate <=> D-Glucosamine 6-phosphate (R02060, EC 5.4.2.10). Catalysed by phosphoglucosamine mutase: H9Q79_16470.
3) alpha-D-Glucosamine 1-phosphate => N-Acetyl-alpha-D-glucosamine 1-phosphate. Acetyl-CoA + alpha-D-Glucosamine 1-phosphate <=> CoA + N-Acetyl-alpha-D-glucosamine 1-phosphate (R05332, EC 2.3.1.157). Catalysed by bifunctional UDP-N-acetylglucosamine pyrophosphorylase / glucosamine-1-phosphate N-acetyltransferase: H9Q79_02570.
4) N-Acetyl-alpha-D-glucosamine 1-phosphate => UDP-N-acetyl-alpha-D-glucosamine. UTP + N-Acetyl-alpha-D-glucosamine 1-phosphate <=> Diphosphate + UDP-N-acetyl-alpha-D-glucosamine (R00416, EC 2.7.7.23). Catalysed by bifunctional UDP-N-acetylglucosamine pyrophosphorylase / glucosamine-1-phosphate N-acetyltransferase: H9Q79_02570.
5) UDP-N-acetyl-alpha-D-glucosamine => UDP-N-acetyl-3-(1-carboxyvinyl)-D-glucosamine. Phosphoenolpyruvate + UDP-N-acetyl-alpha-D-glucosamine <=> UDP-N-acetyl-3-(1-carboxyvinyl)-D-glucosamine + Orthophosphate (R00660, EC 2.5.1.7). Catalysed by UDP-N-acetylglucosamine 1-carboxyvinyltransferase: murA (H9Q79_10695), H9Q79_14425.
6) UDP-N-acetyl-3-(1-carboxyvinyl)-D-glucosamine => UDP-N-acetylmuramate. UDP-N-acetylmuramate + NAD+ <=> UDP-N-acetyl-3-(1-carboxyvinyl)-D-glucosamine + NADH + H+ (R03191, EC 1.3.1.98). Catalysed by UDP-N-acetylmuramate dehydrogenase: murB (H9Q79_11405). Alternatively: UDP-N-acetylmuramate + NADP+ <=> UDP-N-acetyl-3-(1-carboxyvinyl)-D-glucosamine + NADPH + H+ (R03192, EC 1.3.1.98). Catalysed by UDP-N-acetylmuramate dehydrogenase: murB.

[dTDP-L-Rha biosynthesis, Glc-1P => dTDP-L-Rha (module M00793, complete in this genome)]
1) D-Glucose 1-phosphate => dTDP-glucose. dTTP + D-Glucose 1-phosphate <=> Diphosphate + dTDP-glucose (R02328, EC 2.7.7.24). Catalysed by glucose-1-phosphate thymidylyltransferase: rfbA (H9Q79_08130).
2) dTDP-glucose => dTDP-4-oxo-6-deoxy-D-glucose. dTDP-glucose <=> dTDP-4-oxo-6-deoxy-D-glucose + H2O (R06513, EC 4.2.1.46). Catalysed by dTDP-glucose 4,6-dehydratase: rfbB (H9Q79_08135).
3) dTDP-4-oxo-6-deoxy-D-glucose <=> dTDP-4-dehydro-beta-L-rhamnose (R06514, EC 5.1.3.13). Catalysed by dTDP-4-dehydrorhamnose 3,5-epimerase: rfbC (H9Q79_08125).
4) dTDP-4-dehydro-beta-L-rhamnose => dTDP-L-rhamnose. dTDP-L-rhamnose + NADP+ <=> dTDP-4-dehydro-beta-L-rhamnose + NADPH + H+ (R02777, EC 1.1.1.133). Catalysed by dTDP-4-dehydrorhamnose reductase: rfbD (H9Q79_08375).

[UDP-Galf biosynthesis, UDP-Glc => UDP-Galf (module M01004, complete in this genome)]
1) UDP-glucose <=> UDP-alpha-D-galactose (R00291, EC 5.1.3.2). Catalysed by UDP-glucose 4-epimerase: galE (H9Q79_06155).
2) UDP-alpha-D-galactose <=> UDP-alpha-D-galactofuranose (R00505, EC 5.4.99.9). Catalysed by UDP-galactopyranose mutase: glf (H9Q79_01010).

[CDP-Abe biosynthesis, Glc-1P => CDP-Abe (module M01030, partly present)]
1) D-Glucose 1-phosphate => CDP-glucose. CTP + D-Glucose 1-phosphate <=> Diphosphate + CDP-glucose (R00956, EC 2.7.7.33). Catalysed by glucose-1-phosphate cytidylyltransferase: rfbF (H9Q79_08170).
2) CDP-glucose => CDP-4-dehydro-6-deoxy-D-glucose. CDP-glucose <=> CDP-4-dehydro-6-deoxy-D-glucose + H2O (R02426, EC 4.2.1.45). Catalysed by CDP-glucose 4,6-dehydratase: rfbG (H9Q79_08165).
3) CDP-4-dehydro-6-deoxy-D-glucose => CDP-4-dehydro-3,6-dideoxy-D-glucose. CDP-4-dehydro-3,6-dideoxy-D-glucose + NAD+ + H2O <=> CDP-4-dehydro-6-deoxy-D-glucose + NADH + H+ (R03391, EC 1.17.1.1). Catalysed by CDP-4-dehydro-6-deoxyglucose reductase, E1: rfbH (H9Q79_08160). Alternatively: CDP-4-dehydro-3,6-dideoxy-D-glucose + NADP+ + H2O <=> CDP-4-dehydro-6-deoxy-D-glucose + NADPH + H+ (R03392, EC 1.17.1.1). Catalysed by CDP-4-dehydro-6-deoxyglucose reductase, E1: rfbH.
4) CDP-4-dehydro-3,6-dideoxy-D-glucose => CDP-abequose. Reaction R08711. No gene is listed for this step.

[UDP-Glc biosynthesis, Glc => UDP-Glc (module M00549, partly present)]
1) alpha-D-Glucose => alpha-D-Glucose 6-phosphate. ATP + alpha-D-Glucose <=> ADP + alpha-D-Glucose 6-phosphate (R01786, EC 2.7.1.2). Catalysed by glucokinase: H9Q79_10175, H9Q79_16095.
2) alpha-D-Glucose 6-phosphate => D-Glucose 1-phosphate. D-Glucose 1-phosphate <=> alpha-D-Glucose 6-phosphate (R00959, EC 5.4.2.2). Catalysed by phosphoglucomutase: H9Q79_11300; phosphomannomutase / phosphoglucomutase: H9Q79_11580.
3) D-Glucose 1-phosphate => UDP-glucose. Reaction R00289. No gene is listed for this step.

[UDP-GalNAcA biosynthesis, UDP-GlcNAc => UDP-GalNAcA (module M01036, partly present)]
1) UDP-N-acetyl-alpha-D-glucosamine => UDP-N-acetyl-2-amino-2-deoxy-D-glucuronate. UDP-N-acetyl-alpha-D-glucosamine + 2 NAD+ + H2O <=> UDP-N-acetyl-2-amino-2-deoxy-D-glucuronate + 2 NADH + 2 H+ (R00421, EC 1.1.1.136). Catalysed by UDP-N-acetyl-D-glucosamine/UDP-N-acetyl-D-galactosamine dehydrogenase: H9Q79_00315.
2) UDP-N-acetyl-2-amino-2-deoxy-D-glucuronate <=> UDP-N-acetyl-D-galactosaminuronic acid. Reaction R08706. No gene is listed for this step.
3) From the substrate of step 1: UDP-N-acetyl-alpha-D-glucosamine <=> UDP-N-acetyl-D-galactosamine. Reaction R00418. No gene is listed for this step.
4) UDP-N-acetyl-D-galactosamine => UDP-N-acetyl-D-galactosaminuronic acid. UDP-N-acetyl-D-galactosamine + 2 NAD+ + H2O <=> UDP-N-acetyl-D-galactosaminuronic acid + 2 NADH + 2 H+ (R06894, EC 1.1.1.-). Catalysed by UDP-N-acetyl-D-glucosamine/UDP-N-acetyl-D-galactosamine dehydrogenase: H9Q79_00315.

[Further reactions]
- D-Mannose 6-phosphate <=> D-Mannose 1-phosphate (R01818, EC 5.4.2.8). Catalysed by phosphomannomutase / phosphoglucomutase: H9Q79_11580.
- GDP-4-dehydro-6-deoxy-D-mannose => GDP-4-amino-4,6-dideoxy-alpha-D-mannose. GDP-4-amino-4,6-dideoxy-alpha-D-mannose + 2-Oxoglutarate <=> GDP-4-dehydro-6-deoxy-D-mannose + L-Glutamate (R10460, EC 2.6.1.102). Catalysed by perosamine synthetase: H9Q79_16520.
- 3-Deoxy-D-manno-octulosonate 8-phosphate => 3-Deoxy-D-manno-octulosonate. 3-Deoxy-D-manno-octulosonate 8-phosphate + H2O <=> 3-Deoxy-D-manno-octulosonate + Orthophosphate (R03350, EC 3.1.3.45). Catalysed by 3-deoxy-D-manno-octulosonate 8-phosphate phosphatase (KDO 8-P phosphatase): H9Q79_00335.
- dTDP-4-oxo-6-deoxy-D-glucose => dTDP-4-amino-4,6-dideoxy-D-galactose. dTDP-4-amino-4,6-dideoxy-D-galactose + 2-Oxoglutarate <=> dTDP-4-oxo-6-deoxy-D-glucose + L-Glutamate (R04438, EC 2.6.1.59). Catalysed by dTDP-4-amino-4,6-dideoxygalactose transaminase: rffA (H9Q79_08340).
- UDP-2-acetamido-4-dehydro-2,6-dideoxyglucose => UDP-2-acetamido-4-amino-2,4,6-trideoxy-D-galactose. UDP-2-acetamido-4-dehydro-2,6-dideoxyglucose + L-Glutamate <=> UDP-2-acetamido-4-amino-2,4,6-trideoxy-D-galactose + 2-Oxoglutarate (R13442, EC 2.6.1.-). Catalysed by UDP-4-amino-4,6-dideoxy-N-acetyl-beta-L-altrosamine / UDP-2-acetamido-4-dehydro-2,6-dideoxyglucose transaminase: H9Q79_00265.
- alpha-D-Galactose => alpha-D-Galactose 1-phosphate. ATP + alpha-D-Galactose <=> ADP + alpha-D-Galactose 1-phosphate (R01092, EC 2.7.1.6). Catalysed by galactokinase: H9Q79_03825.
- UDP-N-acetyl-alpha-D-glucosamine <=> UDP-N-acetyl-D-mannosamine (R00420, EC 5.1.3.14). Catalysed by UDP-N-acetylglucosamine 2-epimerase (non-hydrolysing): wecB (H9Q79_00745).
- D-Glucose 1-phosphate => ADP-glucose. ATP + D-Glucose 1-phosphate <=> Diphosphate + ADP-glucose (R00948, EC 2.7.7.27). Catalysed by glucose-1-phosphate adenylyltransferase: H9Q79_16125, glgD (H9Q79_16130).
- alpha-D-Glucose 6-phosphate <=> D-Fructose 6-phosphate (R13199, EC 5.3.1.9). Catalysed by glucose-6-phosphate isomerase: H9Q79_13105.
- UDP-L-arabinose <=> UDP-L-arabinofuranose (R09009, EC 5.4.99.9). Catalysed by UDP-galactopyranose mutase: glf.
- D-Fructose => D-Fructose 6-phosphate. ATP + D-Fructose <=> ADP + D-Fructose 6-phosphate (R00760, EC 2.7.1.4). Catalysed by fructokinase: H9Q79_00445.

[Modules complete in this genome]
- dTDP-L-Rha biosynthesis, Glc-1P => dTDP-L-Rha (M00793)
- UDP-GlcNAc biosynthesis, prokaryotes, Fru-6P => UDP-GlcNAc (M00909)
- UDP-MurNAc biosynthesis, Fru-6P => UDP-MurNAc (M00995)
- UDP-Galf biosynthesis, UDP-Glc => UDP-Galf (M01004)
